One subsystem of EMBL GEMs Colibacter massiliensis Marseille P2911, a genome-scale metabolic model of Colibacter massiliensis Marseille P2911: 11 reactions and 6 genes.
The model file names no subsystems; reactions are grouped by the subsystem or pathway that their identifiers have in BiGG, VMH, KEGG or MetaCyc, so a group may be only a fragment of its pathway.

1. Formate-tetrahydrofolate ligase, EC 6.3.4.3
   ATP + Formate + 5,6,7,8-Tetrahydrofolate => 10-Formyltetrahydrofolate + ADP + Phosphate  (cytosol)
   Genes: WP_075572496.1 or WP_075572726.1

2. Methenyltetrahydrofolate cyclohydrolase, EC 3.5.4.9
   H2O + 5,10-Methenyltetrahydrofolate <=> 10-Formyltetrahydrofolate + H+  (cytosol)
   Genes: WP_075572496.1 or WP_075572726.1 or WP_083222298.1

3. Glycolaldehyde dehydrogenase, EC 1.2.1.21
   Glycolaldehyde + H2O + NAD+ => Glycolate + 2 H+ + NADH  (cytosol)

4. 2-amino-4-hydroxy-6-hydroxymethyldihydropteridine diphosphokinase
   ATP + 2 Amino 4 hydroxy 6 hydroxymethyl 7 8 dihydropteridine => AMP + H+ + 2 Amino 4 hydroxy 6 hydroxymethyl 7 8 dihydropteridine diphosphate  (cytosol)

5. Dihydropteroate synthase, EC 2.5.1.15
   4-Aminobenzoate + 2 Amino 4 hydroxy 6 hydroxymethyl 7 8 dihydropteridine diphosphate => Dihydropteroate + Diphosphate  (cytosol)
   Genes: WP_083222344.1

6. Methylenetetrahydrofolate dehydrogenase (NADP), EC 1.5.1.5
   5,10-Methylenetetrahydrofolate + NADP+ <=> 5,10-Methenyltetrahydrofolate + NADPH  (cytosol)
   Genes: WP_075572726.1

7. 5,10-methylenetetrahydrofolate reductase (NADH), EC 1.5.1.20
   2 H+ + 5,10-Methylenetetrahydrofolate + NADH => 5-Methyltetrahydrofolate + NAD+  (cytosol)
   Genes: WP_075572141.1

8. 5,10-methylenetetrahydrofolate reductase (NADH), EC 1.5.1.20
   H+ + 5,10-Methylenetetrahydrofolate + NADH => 5-Methyltetrahydrofolate + NAD+  (cytosol)
   Genes: WP_075572141.1

9. 5 10 methylenetetrahydrofolatereductase  NADPH, EC 1.5.1.20
   2 H+ + 5,10-Methylenetetrahydrofolate + NADPH => 5-Methyltetrahydrofolate + NADP+  (cytosol)
   Genes: WP_075572141.1

10. Dihydrofolate reductase
   7,8-Dihydrofolate + NADP+ <=> NADPH + Folate  (cytosol)
   Genes: WP_075572751.1

11. Folate reductase, EC 1.5.1.3
   NADPH + Folate => 7,8-Dihydrofolate + NADP+  (cytosol)
   Genes: WP_075572751.1

Genes: WP_075572751.1, WP_083222344.1, WP_075572496.1, WP_075572726.1, WP_083222298.1, WP_075572141.1

Subsystem: Folate Metabolism